RBA model of TFA model of The Consensus Genome-Scale Metabolic Model of Yeast (SchubertP/DeleteriousGenes): Reactions with no subsystem (part 16 of 103)
Organism: Saccharomyces cerevisiae S288C
8844 reactions and 1384 genes.

- 1000 flux reverse coupling for R_tx_glyc_lp2c → 1000 ∆rG' reverse coupling for R_tx_glyc_lp2c + simultaneous use for R_tx_glyc_lp2c in the cytoplasm. reverse use variable for tx_glyc_lp2c, no gene assigned.
- ∆rG' for R_tx_glyc_lp2c + ∆rG' reverse coupling for R_tx_glyc_lp2c ⇌ ∆rG' forward coupling for R_tx_glyc_lp2c in the cytoplasm. transformed Gibbs energy of reaction for tx_glyc_lp2c, no gene assigned.
- 1000 flux forward coupling for R_tx_glyc_lp2c → 1000 ∆rG' forward coupling for R_tx_glyc_lp2c + simultaneous use for R_tx_glyc_lp2c in the cytoplasm. forward use variable for tx_glyc_lp2c, no gene assigned.
- 1000 flux reverse coupling for R_tx_gthrd_c2er → 1000 ∆rG' reverse coupling for R_tx_gthrd_c2er + simultaneous use for R_tx_gthrd_c2er in the cytoplasm. reverse use variable for tx_gthrd_c2er, no gene assigned.
- ∆rG' for R_tx_gthrd_c2er + ∆rG' reverse coupling for R_tx_gthrd_c2er ⇌ ∆rG' forward coupling for R_tx_gthrd_c2er in the cytoplasm. transformed Gibbs energy of reaction for tx_gthrd_c2er, no gene assigned.
- 1000 flux forward coupling for R_tx_gthrd_c2er → 1000 ∆rG' forward coupling for R_tx_gthrd_c2er + simultaneous use for R_tx_gthrd_c2er in the cytoplasm. forward use variable for tx_gthrd_c2er, no gene assigned.
- 1000 flux reverse coupling for R_tx_gthrd_c2v → 1000 ∆rG' reverse coupling for R_tx_gthrd_c2v + simultaneous use for R_tx_gthrd_c2v in the cytoplasm. reverse use variable for tx_gthrd_c2v, no gene assigned.
- ∆rG' for R_tx_gthrd_c2v + ∆rG' reverse coupling for R_tx_gthrd_c2v ⇌ ∆rG' forward coupling for R_tx_gthrd_c2v in the cytoplasm. transformed Gibbs energy of reaction for tx_gthrd_c2v, no gene assigned.
- 1000 flux forward coupling for R_tx_gthrd_c2v → 1000 ∆rG' forward coupling for R_tx_gthrd_c2v + simultaneous use for R_tx_gthrd_c2v in the cytoplasm. forward use variable for tx_gthrd_c2v, no gene assigned.
- 1000 flux forward coupling for R_tx_h2s_c2e → 1000 ∆rG' forward coupling for R_tx_h2s_c2e in the cytoplasm. forward use variable for tx_h2s_c2e, no gene assigned.
- ∆rG' for R_tx_h2s_c2e ⇌ ∆rG' forward coupling for R_tx_h2s_c2e in the cytoplasm. transformed Gibbs energy of reaction for tx_h2s_c2e, no gene assigned.
- 1000 flux reverse coupling for R_tx_h2s_c2m → 1000 ∆rG' reverse coupling for R_tx_h2s_c2m + simultaneous use for R_tx_h2s_c2m in the cytoplasm. reverse use variable for tx_h2s_c2m, no gene assigned.
- ∆rG' for R_tx_h2s_c2m + ∆rG' reverse coupling for R_tx_h2s_c2m ⇌ ∆rG' forward coupling for R_tx_h2s_c2m in the cytoplasm. transformed Gibbs energy of reaction for tx_h2s_c2m, no gene assigned.
- 1000 flux forward coupling for R_tx_h2s_c2m → 1000 ∆rG' forward coupling for R_tx_h2s_c2m + simultaneous use for R_tx_h2s_c2m in the cytoplasm. forward use variable for tx_h2s_c2m, no gene assigned.
- 1000 flux reverse coupling for R_tx_h_c2ce → 1000 ∆rG' reverse coupling for R_tx_h_c2ce + simultaneous use for R_tx_h_c2ce in the cytoplasm. reverse use variable for tx_h_c2ce, no gene assigned.
- ∆rG' for R_tx_h_c2ce + ∆rG' reverse coupling for R_tx_h_c2ce ⇌ ∆rG' forward coupling for R_tx_h_c2ce in the cytoplasm. transformed Gibbs energy of reaction for tx_h_c2ce, no gene assigned.
- 1000 flux forward coupling for R_tx_h_c2ce → 1000 ∆rG' forward coupling for R_tx_h_c2ce + simultaneous use for R_tx_h_c2ce in the cytoplasm. forward use variable for tx_h_c2ce, no gene assigned.
- 1000 flux reverse coupling for R_tx_h_c2erm → 1000 ∆rG' reverse coupling for R_tx_h_c2erm + simultaneous use for R_tx_h_c2erm in the cytoplasm. reverse use variable for tx_h_c2erm, no gene assigned.
- ∆rG' for R_tx_h_c2erm + ∆rG' reverse coupling for R_tx_h_c2erm ⇌ ∆rG' forward coupling for R_tx_h_c2erm in the cytoplasm. transformed Gibbs energy of reaction for tx_h_c2erm, no gene assigned.
- 1000 flux forward coupling for R_tx_h_c2erm → 1000 ∆rG' forward coupling for R_tx_h_c2erm + simultaneous use for R_tx_h_c2erm in the cytoplasm. forward use variable for tx_h_c2erm, no gene assigned.
- 1000 flux reverse coupling for R_tx_h_c2gm → 1000 ∆rG' reverse coupling for R_tx_h_c2gm + simultaneous use for R_tx_h_c2gm in the cytoplasm. reverse use variable for tx_h_c2gm, no gene assigned.
- ∆rG' for R_tx_h_c2gm + ∆rG' reverse coupling for R_tx_h_c2gm ⇌ ∆rG' forward coupling for R_tx_h_c2gm in the cytoplasm. transformed Gibbs energy of reaction for tx_h_c2gm, no gene assigned.
- 1000 flux forward coupling for R_tx_h_c2gm → 1000 ∆rG' forward coupling for R_tx_h_c2gm + simultaneous use for R_tx_h_c2gm in the cytoplasm. forward use variable for tx_h_c2gm, no gene assigned.
- 1000 flux reverse coupling for R_tx_h_c2vm → 1000 ∆rG' reverse coupling for R_tx_h_c2vm + simultaneous use for R_tx_h_c2vm in the cytoplasm. reverse use variable for tx_h_c2vm, no gene assigned.
- ∆rG' for R_tx_h_c2vm + ∆rG' reverse coupling for R_tx_h_c2vm ⇌ ∆rG' forward coupling for R_tx_h_c2vm in the cytoplasm. transformed Gibbs energy of reaction for tx_h_c2vm, no gene assigned.
- 1000 flux forward coupling for R_tx_h_c2vm → 1000 ∆rG' forward coupling for R_tx_h_c2vm + simultaneous use for R_tx_h_c2vm in the cytoplasm. forward use variable for tx_h_c2vm, no gene assigned.
- 1000 flux reverse coupling for R_tx_h_m2mm → 1000 ∆rG' reverse coupling for R_tx_h_m2mm + simultaneous use for R_tx_h_m2mm in the cytoplasm. reverse use variable for tx_h_m2mm, no gene assigned.
- ∆rG' for R_tx_h_m2mm + ∆rG' reverse coupling for R_tx_h_m2mm ⇌ ∆rG' forward coupling for R_tx_h_m2mm in the cytoplasm. transformed Gibbs energy of reaction for tx_h_m2mm, no gene assigned.
- 1000 flux forward coupling for R_tx_h_m2mm → 1000 ∆rG' forward coupling for R_tx_h_m2mm + simultaneous use for R_tx_h_m2mm in the cytoplasm. forward use variable for tx_h_m2mm, no gene assigned.
- 1000 flux reverse coupling for R_tx_hdca_c2erm → 1000 ∆rG' reverse coupling for R_tx_hdca_c2erm + simultaneous use for R_tx_hdca_c2erm in the cytoplasm. reverse use variable for tx_hdca_c2erm, no gene assigned.
- ∆rG' for R_tx_hdca_c2erm + ∆rG' reverse coupling for R_tx_hdca_c2erm ⇌ ∆rG' forward coupling for R_tx_hdca_c2erm in the cytoplasm. transformed Gibbs energy of reaction for tx_hdca_c2erm, no gene assigned.
- 1000 flux forward coupling for R_tx_hdca_c2erm → 1000 ∆rG' forward coupling for R_tx_hdca_c2erm + simultaneous use for R_tx_hdca_c2erm in the cytoplasm. forward use variable for tx_hdca_c2erm, no gene assigned.
- 1000 flux reverse coupling for R_tx_hdca_c2lp → 1000 ∆rG' reverse coupling for R_tx_hdca_c2lp + simultaneous use for R_tx_hdca_c2lp in the cytoplasm. reverse use variable for tx_hdca_c2lp, no gene assigned.
- ∆rG' for R_tx_hdca_c2lp + ∆rG' reverse coupling for R_tx_hdca_c2lp ⇌ ∆rG' forward coupling for R_tx_hdca_c2lp in the cytoplasm. transformed Gibbs energy of reaction for tx_hdca_c2lp, no gene assigned.
- 1000 flux forward coupling for R_tx_hdca_c2lp → 1000 ∆rG' forward coupling for R_tx_hdca_c2lp + simultaneous use for R_tx_hdca_c2lp in the cytoplasm. forward use variable for tx_hdca_c2lp, no gene assigned.
- 1000 flux reverse coupling for R_tx_hdca_ce2c → 1000 ∆rG' reverse coupling for R_tx_hdca_ce2c + simultaneous use for R_tx_hdca_ce2c in the cytoplasm. reverse use variable for tx_hdca_ce2c, no gene assigned.
- ∆rG' for R_tx_hdca_ce2c + ∆rG' reverse coupling for R_tx_hdca_ce2c ⇌ ∆rG' forward coupling for R_tx_hdca_ce2c in the cytoplasm. transformed Gibbs energy of reaction for tx_hdca_ce2c, no gene assigned.
- 1000 flux forward coupling for R_tx_hdca_ce2c → 1000 ∆rG' forward coupling for R_tx_hdca_ce2c + simultaneous use for R_tx_hdca_ce2c in the cytoplasm. forward use variable for tx_hdca_ce2c, no gene assigned.
- 1000 flux reverse coupling for R_tx_hdca_mm2c → 1000 ∆rG' reverse coupling for R_tx_hdca_mm2c + simultaneous use for R_tx_hdca_mm2c in the cytoplasm. reverse use variable for tx_hdca_mm2c, no gene assigned.
- ∆rG' for R_tx_hdca_mm2c + ∆rG' reverse coupling for R_tx_hdca_mm2c ⇌ ∆rG' forward coupling for R_tx_hdca_mm2c in the cytoplasm. transformed Gibbs energy of reaction for tx_hdca_mm2c, no gene assigned.
- 1000 flux forward coupling for R_tx_hdca_mm2c → 1000 ∆rG' forward coupling for R_tx_hdca_mm2c + simultaneous use for R_tx_hdca_mm2c in the cytoplasm. forward use variable for tx_hdca_mm2c, no gene assigned.
- 1000 flux reverse coupling for R_tx_hexccoa_c2er → 1000 ∆rG' reverse coupling for R_tx_hexccoa_c2er + simultaneous use for R_tx_hexccoa_c2er in the cytoplasm. reverse use variable for tx_hexccoa_c2er, no gene assigned.
- ∆rG' for R_tx_hexccoa_c2er + ∆rG' reverse coupling for R_tx_hexccoa_c2er ⇌ ∆rG' forward coupling for R_tx_hexccoa_c2er in the cytoplasm. transformed Gibbs energy of reaction for tx_hexccoa_c2er, no gene assigned.
- 1000 flux forward coupling for R_tx_hexccoa_c2er → 1000 ∆rG' forward coupling for R_tx_hexccoa_c2er + simultaneous use for R_tx_hexccoa_c2er in the cytoplasm. forward use variable for tx_hexccoa_c2er, no gene assigned.
- 1000 flux reverse coupling for R_tx_hexccoa_c2erm → 1000 ∆rG' reverse coupling for R_tx_hexccoa_c2erm + simultaneous use for R_tx_hexccoa_c2erm in the cytoplasm. reverse use variable for tx_hexccoa_c2erm, no gene assigned.
- ∆rG' for R_tx_hexccoa_c2erm + ∆rG' reverse coupling for R_tx_hexccoa_c2erm ⇌ ∆rG' forward coupling for R_tx_hexccoa_c2erm in the cytoplasm. transformed Gibbs energy of reaction for tx_hexccoa_c2erm, no gene assigned.
- 1000 flux forward coupling for R_tx_hexccoa_c2erm → 1000 ∆rG' forward coupling for R_tx_hexccoa_c2erm + simultaneous use for R_tx_hexccoa_c2erm in the cytoplasm. forward use variable for tx_hexccoa_c2erm, no gene assigned.
- 1000 flux reverse coupling for R_tx_hexccoa_ce2c → 1000 ∆rG' reverse coupling for R_tx_hexccoa_ce2c + simultaneous use for R_tx_hexccoa_ce2c in the cytoplasm. reverse use variable for tx_hexccoa_ce2c, no gene assigned.
- ∆rG' for R_tx_hexccoa_ce2c + ∆rG' reverse coupling for R_tx_hexccoa_ce2c ⇌ ∆rG' forward coupling for R_tx_hexccoa_ce2c in the cytoplasm. transformed Gibbs energy of reaction for tx_hexccoa_ce2c, no gene assigned.
- 1000 flux forward coupling for R_tx_hexccoa_ce2c → 1000 ∆rG' forward coupling for R_tx_hexccoa_ce2c + simultaneous use for R_tx_hexccoa_ce2c in the cytoplasm. forward use variable for tx_hexccoa_ce2c, no gene assigned.
- 1000 flux reverse coupling for R_tx_hexccoa_lp2c → 1000 ∆rG' reverse coupling for R_tx_hexccoa_lp2c + simultaneous use for R_tx_hexccoa_lp2c in the cytoplasm. reverse use variable for tx_hexccoa_lp2c, no gene assigned.
- ∆rG' for R_tx_hexccoa_lp2c + ∆rG' reverse coupling for R_tx_hexccoa_lp2c ⇌ ∆rG' forward coupling for R_tx_hexccoa_lp2c in the cytoplasm. transformed Gibbs energy of reaction for tx_hexccoa_lp2c, no gene assigned.
- 1000 flux forward coupling for R_tx_hexccoa_lp2c → 1000 ∆rG' forward coupling for R_tx_hexccoa_lp2c + simultaneous use for R_tx_hexccoa_lp2c in the cytoplasm. forward use variable for tx_hexccoa_lp2c, no gene assigned.
- 1000 flux reverse coupling for R_tx_his__L_v2c → 1000 ∆rG' reverse coupling for R_tx_his__L_v2c + simultaneous use for R_tx_his__L_v2c in the cytoplasm. reverse use variable for tx_his__L_v2c, no gene assigned.
- ∆rG' for R_tx_his__L_v2c + ∆rG' reverse coupling for R_tx_his__L_v2c ⇌ ∆rG' forward coupling for R_tx_his__L_v2c in the cytoplasm. transformed Gibbs energy of reaction for tx_his__L_v2c, no gene assigned.
- 1000 flux forward coupling for R_tx_his__L_v2c → 1000 ∆rG' forward coupling for R_tx_his__L_v2c + simultaneous use for R_tx_his__L_v2c in the cytoplasm. forward use variable for tx_his__L_v2c, no gene assigned.
- 1000 flux reverse coupling for R_tx_hxcoa_p2m → 1000 ∆rG' reverse coupling for R_tx_hxcoa_p2m + simultaneous use for R_tx_hxcoa_p2m in the cytoplasm. reverse use variable for tx_hxcoa_p2m, no gene assigned.
- ∆rG' for R_tx_hxcoa_p2m + ∆rG' reverse coupling for R_tx_hxcoa_p2m ⇌ ∆rG' forward coupling for R_tx_hxcoa_p2m in the cytoplasm. transformed Gibbs energy of reaction for tx_hxcoa_p2m, no gene assigned.
- 1000 flux forward coupling for R_tx_hxcoa_p2m → 1000 ∆rG' forward coupling for R_tx_hxcoa_p2m + simultaneous use for R_tx_hxcoa_p2m in the cytoplasm. forward use variable for tx_hxcoa_p2m, no gene assigned.
- 1000 flux reverse coupling for R_tx_ile__L_v2c → 1000 ∆rG' reverse coupling for R_tx_ile__L_v2c + simultaneous use for R_tx_ile__L_v2c in the cytoplasm. reverse use variable for tx_ile__L_v2c, no gene assigned.
- ∆rG' for R_tx_ile__L_v2c + ∆rG' reverse coupling for R_tx_ile__L_v2c ⇌ ∆rG' forward coupling for R_tx_ile__L_v2c in the cytoplasm. transformed Gibbs energy of reaction for tx_ile__L_v2c, no gene assigned.
- 1000 flux forward coupling for R_tx_ile__L_v2c → 1000 ∆rG' forward coupling for R_tx_ile__L_v2c + simultaneous use for R_tx_ile__L_v2c in the cytoplasm. forward use variable for tx_ile__L_v2c, no gene assigned.
- 1000 flux reverse coupling for R_tx_inost_c2erm → 1000 ∆rG' reverse coupling for R_tx_inost_c2erm + simultaneous use for R_tx_inost_c2erm in the cytoplasm. reverse use variable for tx_inost_c2erm, no gene assigned.
- ∆rG' for R_tx_inost_c2erm + ∆rG' reverse coupling for R_tx_inost_c2erm ⇌ ∆rG' forward coupling for R_tx_inost_c2erm in the cytoplasm. transformed Gibbs energy of reaction for tx_inost_c2erm, no gene assigned.
- 1000 flux forward coupling for R_tx_inost_c2erm → 1000 ∆rG' forward coupling for R_tx_inost_c2erm + simultaneous use for R_tx_inost_c2erm in the cytoplasm. forward use variable for tx_inost_c2erm, no gene assigned.
- 1000 flux reverse coupling for R_tx_lanost_c2erm → 1000 ∆rG' reverse coupling for R_tx_lanost_c2erm + simultaneous use for R_tx_lanost_c2erm in the cytoplasm. reverse use variable for tx_lanost_c2erm, no gene assigned.
- ∆rG' for R_tx_lanost_c2erm + ∆rG' reverse coupling for R_tx_lanost_c2erm ⇌ ∆rG' forward coupling for R_tx_lanost_c2erm in the cytoplasm. transformed Gibbs energy of reaction for tx_lanost_c2erm, no gene assigned.
- 1000 flux forward coupling for R_tx_lanost_c2erm → 1000 ∆rG' forward coupling for R_tx_lanost_c2erm + simultaneous use for R_tx_lanost_c2erm in the cytoplasm. forward use variable for tx_lanost_c2erm, no gene assigned.
- 1000 flux reverse coupling for R_tx_lanost_erm2lp → 1000 ∆rG' reverse coupling for R_tx_lanost_erm2lp + simultaneous use for R_tx_lanost_erm2lp in the cytoplasm. reverse use variable for tx_lanost_erm2lp, no gene assigned.
- ∆rG' for R_tx_lanost_erm2lp + ∆rG' reverse coupling for R_tx_lanost_erm2lp ⇌ ∆rG' forward coupling for R_tx_lanost_erm2lp in the cytoplasm. transformed Gibbs energy of reaction for tx_lanost_erm2lp, no gene assigned.
- 1000 flux forward coupling for R_tx_lanost_erm2lp → 1000 ∆rG' forward coupling for R_tx_lanost_erm2lp + simultaneous use for R_tx_lanost_erm2lp in the cytoplasm. forward use variable for tx_lanost_erm2lp, no gene assigned.
- 1000 flux reverse coupling for R_tx_leu__L_v2c → 1000 ∆rG' reverse coupling for R_tx_leu__L_v2c + simultaneous use for R_tx_leu__L_v2c in the cytoplasm. reverse use variable for tx_leu__L_v2c, no gene assigned.
- ∆rG' for R_tx_leu__L_v2c + ∆rG' reverse coupling for R_tx_leu__L_v2c ⇌ ∆rG' forward coupling for R_tx_leu__L_v2c in the cytoplasm. transformed Gibbs energy of reaction for tx_leu__L_v2c, no gene assigned.
- 1000 flux forward coupling for R_tx_leu__L_v2c → 1000 ∆rG' forward coupling for R_tx_leu__L_v2c + simultaneous use for R_tx_leu__L_v2c in the cytoplasm. forward use variable for tx_leu__L_v2c, no gene assigned.
- 1000 flux reverse coupling for R_tx_lgnc_ce2erm → 1000 ∆rG' reverse coupling for R_tx_lgnc_ce2erm + simultaneous use for R_tx_lgnc_ce2erm in the cytoplasm. reverse use variable for tx_lgnc_ce2erm, no gene assigned.
- ∆rG' for R_tx_lgnc_ce2erm + ∆rG' reverse coupling for R_tx_lgnc_ce2erm ⇌ ∆rG' forward coupling for R_tx_lgnc_ce2erm in the cytoplasm. transformed Gibbs energy of reaction for tx_lgnc_ce2erm, no gene assigned.
- 1000 flux forward coupling for R_tx_lgnc_ce2erm → 1000 ∆rG' forward coupling for R_tx_lgnc_ce2erm + simultaneous use for R_tx_lgnc_ce2erm in the cytoplasm. forward use variable for tx_lgnc_ce2erm, no gene assigned.
- 1000 flux reverse coupling for R_tx_lgnc_erm2er → 1000 ∆rG' reverse coupling for R_tx_lgnc_erm2er + simultaneous use for R_tx_lgnc_erm2er in the cytoplasm. reverse use variable for tx_lgnc_erm2er, no gene assigned.
- ∆rG' for R_tx_lgnc_erm2er + ∆rG' reverse coupling for R_tx_lgnc_erm2er ⇌ ∆rG' forward coupling for R_tx_lgnc_erm2er in the cytoplasm. transformed Gibbs energy of reaction for tx_lgnc_erm2er, no gene assigned.
- 1000 flux forward coupling for R_tx_lgnc_erm2er → 1000 ∆rG' forward coupling for R_tx_lgnc_erm2er + simultaneous use for R_tx_lgnc_erm2er in the cytoplasm. forward use variable for tx_lgnc_erm2er, no gene assigned.
- 1000 flux reverse coupling for R_tx_lgnc_erm2lp → 1000 ∆rG' reverse coupling for R_tx_lgnc_erm2lp + simultaneous use for R_tx_lgnc_erm2lp in the cytoplasm. reverse use variable for tx_lgnc_erm2lp, no gene assigned.
- ∆rG' for R_tx_lgnc_erm2lp + ∆rG' reverse coupling for R_tx_lgnc_erm2lp ⇌ ∆rG' forward coupling for R_tx_lgnc_erm2lp in the cytoplasm. transformed Gibbs energy of reaction for tx_lgnc_erm2lp, no gene assigned.
- 1000 flux forward coupling for R_tx_lgnc_erm2lp → 1000 ∆rG' forward coupling for R_tx_lgnc_erm2lp + simultaneous use for R_tx_lgnc_erm2lp in the cytoplasm. forward use variable for tx_lgnc_erm2lp, no gene assigned.
- 1000 flux reverse coupling for R_tx_lys__L_v2c → 1000 ∆rG' reverse coupling for R_tx_lys__L_v2c + simultaneous use for R_tx_lys__L_v2c in the cytoplasm. reverse use variable for tx_lys__L_v2c, no gene assigned.
- ∆rG' for R_tx_lys__L_v2c + ∆rG' reverse coupling for R_tx_lys__L_v2c ⇌ ∆rG' forward coupling for R_tx_lys__L_v2c in the cytoplasm. transformed Gibbs energy of reaction for tx_lys__L_v2c, no gene assigned.
- 1000 flux forward coupling for R_tx_lys__L_v2c → 1000 ∆rG' forward coupling for R_tx_lys__L_v2c + simultaneous use for R_tx_lys__L_v2c in the cytoplasm. forward use variable for tx_lys__L_v2c, no gene assigned.
- 1000 flux reverse coupling for R_tx_malcoa_c2erm → 1000 ∆rG' reverse coupling for R_tx_malcoa_c2erm + simultaneous use for R_tx_malcoa_c2erm in the cytoplasm. reverse use variable for tx_malcoa_c2erm, no gene assigned.
- ∆rG' for R_tx_malcoa_c2erm + ∆rG' reverse coupling for R_tx_malcoa_c2erm ⇌ ∆rG' forward coupling for R_tx_malcoa_c2erm in the cytoplasm. transformed Gibbs energy of reaction for tx_malcoa_c2erm, no gene assigned.
- 1000 flux forward coupling for R_tx_malcoa_c2erm → 1000 ∆rG' forward coupling for R_tx_malcoa_c2erm + simultaneous use for R_tx_malcoa_c2erm in the cytoplasm. forward use variable for tx_malcoa_c2erm, no gene assigned.
- 1000 flux reverse coupling for R_tx_man6p_c2v → 1000 ∆rG' reverse coupling for R_tx_man6p_c2v + simultaneous use for R_tx_man6p_c2v in the cytoplasm. reverse use variable for tx_man6p_c2v, no gene assigned.
- ∆rG' for R_tx_man6p_c2v + ∆rG' reverse coupling for R_tx_man6p_c2v ⇌ ∆rG' forward coupling for R_tx_man6p_c2v in the cytoplasm. transformed Gibbs energy of reaction for tx_man6p_c2v, no gene assigned.
- 1000 flux forward coupling for R_tx_man6p_c2v → 1000 ∆rG' forward coupling for R_tx_man6p_c2v + simultaneous use for R_tx_man6p_c2v in the cytoplasm. forward use variable for tx_man6p_c2v, no gene assigned.
- 1000 flux reverse coupling for R_tx_man6p_e2c → 1000 ∆rG' reverse coupling for R_tx_man6p_e2c + simultaneous use for R_tx_man6p_e2c in the cytoplasm. reverse use variable for tx_man6p_e2c, no gene assigned.
- ∆rG' for R_tx_man6p_e2c + ∆rG' reverse coupling for R_tx_man6p_e2c ⇌ ∆rG' forward coupling for R_tx_man6p_e2c in the cytoplasm. transformed Gibbs energy of reaction for tx_man6p_e2c, no gene assigned.
- 1000 flux forward coupling for R_tx_man6p_e2c → 1000 ∆rG' forward coupling for R_tx_man6p_e2c + simultaneous use for R_tx_man6p_e2c in the cytoplasm. forward use variable for tx_man6p_e2c, no gene assigned.
- 1000 flux reverse coupling for R_tx_met__L_c2v → 1000 ∆rG' reverse coupling for R_tx_met__L_c2v + simultaneous use for R_tx_met__L_c2v in the cytoplasm. reverse use variable for tx_met__L_c2v, no gene assigned.
- ∆rG' for R_tx_met__L_c2v + ∆rG' reverse coupling for R_tx_met__L_c2v ⇌ ∆rG' forward coupling for R_tx_met__L_c2v in the cytoplasm. transformed Gibbs energy of reaction for tx_met__L_c2v, no gene assigned.
- 1000 flux forward coupling for R_tx_met__L_c2v → 1000 ∆rG' forward coupling for R_tx_met__L_c2v + simultaneous use for R_tx_met__L_c2v in the cytoplasm. forward use variable for tx_met__L_c2v, no gene assigned.
- 1000 flux reverse coupling for R_tx_mi1p__D_er2c → 1000 ∆rG' reverse coupling for R_tx_mi1p__D_er2c + simultaneous use for R_tx_mi1p__D_er2c in the cytoplasm. reverse use variable for tx_mi1p__D_er2c, no gene assigned.
- ∆rG' for R_tx_mi1p__D_er2c + ∆rG' reverse coupling for R_tx_mi1p__D_er2c ⇌ ∆rG' forward coupling for R_tx_mi1p__D_er2c in the cytoplasm. transformed Gibbs energy of reaction for tx_mi1p__D_er2c, no gene assigned.
- 1000 flux forward coupling for R_tx_mi1p__D_er2c → 1000 ∆rG' forward coupling for R_tx_mi1p__D_er2c + simultaneous use for R_tx_mi1p__D_er2c in the cytoplasm. forward use variable for tx_mi1p__D_er2c, no gene assigned.
- 1000 flux reverse coupling for R_tx_minohp_e2c → 1000 ∆rG' reverse coupling for R_tx_minohp_e2c + simultaneous use for R_tx_minohp_e2c in the cytoplasm. reverse use variable for tx_minohp_e2c, no gene assigned.
- ∆rG' for R_tx_minohp_e2c + ∆rG' reverse coupling for R_tx_minohp_e2c ⇌ ∆rG' forward coupling for R_tx_minohp_e2c in the cytoplasm. transformed Gibbs energy of reaction for tx_minohp_e2c, no gene assigned.
- 1000 flux forward coupling for R_tx_minohp_e2c → 1000 ∆rG' forward coupling for R_tx_minohp_e2c + simultaneous use for R_tx_minohp_e2c in the cytoplasm. forward use variable for tx_minohp_e2c, no gene assigned.
- 1000 flux reverse coupling for R_tx_nad_c2erm → 1000 ∆rG' reverse coupling for R_tx_nad_c2erm + simultaneous use for R_tx_nad_c2erm in the cytoplasm. reverse use variable for tx_nad_c2erm, no gene assigned.
- ∆rG' for R_tx_nad_c2erm + ∆rG' reverse coupling for R_tx_nad_c2erm ⇌ ∆rG' forward coupling for R_tx_nad_c2erm in the cytoplasm. transformed Gibbs energy of reaction for tx_nad_c2erm, no gene assigned.
- 1000 flux forward coupling for R_tx_nad_c2erm → 1000 ∆rG' forward coupling for R_tx_nad_c2erm + simultaneous use for R_tx_nad_c2erm in the cytoplasm. forward use variable for tx_nad_c2erm, no gene assigned.
- 1000 flux reverse coupling for R_tx_nadh_c2erm → 1000 ∆rG' reverse coupling for R_tx_nadh_c2erm + simultaneous use for R_tx_nadh_c2erm in the cytoplasm. reverse use variable for tx_nadh_c2erm, no gene assigned.
- ∆rG' for R_tx_nadh_c2erm + ∆rG' reverse coupling for R_tx_nadh_c2erm ⇌ ∆rG' forward coupling for R_tx_nadh_c2erm in the cytoplasm. transformed Gibbs energy of reaction for tx_nadh_c2erm, no gene assigned.
- 1000 flux forward coupling for R_tx_nadh_c2erm → 1000 ∆rG' forward coupling for R_tx_nadh_c2erm + simultaneous use for R_tx_nadh_c2erm in the cytoplasm. forward use variable for tx_nadh_c2erm, no gene assigned.
- 1000 flux reverse coupling for R_tx_nadp_c2erm → 1000 ∆rG' reverse coupling for R_tx_nadp_c2erm + simultaneous use for R_tx_nadp_c2erm in the cytoplasm. reverse use variable for tx_nadp_c2erm, no gene assigned.
- ∆rG' for R_tx_nadp_c2erm + ∆rG' reverse coupling for R_tx_nadp_c2erm ⇌ ∆rG' forward coupling for R_tx_nadp_c2erm in the cytoplasm. transformed Gibbs energy of reaction for tx_nadp_c2erm, no gene assigned.
- 1000 flux forward coupling for R_tx_nadp_c2erm → 1000 ∆rG' forward coupling for R_tx_nadp_c2erm + simultaneous use for R_tx_nadp_c2erm in the cytoplasm. forward use variable for tx_nadp_c2erm, no gene assigned.
- 1000 flux reverse coupling for R_tx_nadp_c2lp → 1000 ∆rG' reverse coupling for R_tx_nadp_c2lp + simultaneous use for R_tx_nadp_c2lp in the cytoplasm. reverse use variable for tx_nadp_c2lp, no gene assigned.
- ∆rG' for R_tx_nadp_c2lp + ∆rG' reverse coupling for R_tx_nadp_c2lp ⇌ ∆rG' forward coupling for R_tx_nadp_c2lp in the cytoplasm. transformed Gibbs energy of reaction for tx_nadp_c2lp, no gene assigned.
- 1000 flux forward coupling for R_tx_nadp_c2lp → 1000 ∆rG' forward coupling for R_tx_nadp_c2lp + simultaneous use for R_tx_nadp_c2lp in the cytoplasm. forward use variable for tx_nadp_c2lp, no gene assigned.
- 1000 flux reverse coupling for R_tx_nadph_c2erm → 1000 ∆rG' reverse coupling for R_tx_nadph_c2erm + simultaneous use for R_tx_nadph_c2erm in the cytoplasm. reverse use variable for tx_nadph_c2erm, no gene assigned.
- ∆rG' for R_tx_nadph_c2erm + ∆rG' reverse coupling for R_tx_nadph_c2erm ⇌ ∆rG' forward coupling for R_tx_nadph_c2erm in the cytoplasm. transformed Gibbs energy of reaction for tx_nadph_c2erm, no gene assigned.
- 1000 flux forward coupling for R_tx_nadph_c2erm → 1000 ∆rG' forward coupling for R_tx_nadph_c2erm + simultaneous use for R_tx_nadph_c2erm in the cytoplasm. forward use variable for tx_nadph_c2erm, no gene assigned.
- 1000 flux reverse coupling for R_tx_nadph_c2lp → 1000 ∆rG' reverse coupling for R_tx_nadph_c2lp + simultaneous use for R_tx_nadph_c2lp in the cytoplasm. reverse use variable for tx_nadph_c2lp, no gene assigned.
- ∆rG' for R_tx_nadph_c2lp + ∆rG' reverse coupling for R_tx_nadph_c2lp ⇌ ∆rG' forward coupling for R_tx_nadph_c2lp in the cytoplasm. transformed Gibbs energy of reaction for tx_nadph_c2lp, no gene assigned.
- 1000 flux forward coupling for R_tx_nadph_c2lp → 1000 ∆rG' forward coupling for R_tx_nadph_c2lp + simultaneous use for R_tx_nadph_c2lp in the cytoplasm. forward use variable for tx_nadph_c2lp, no gene assigned.
- 1000 flux reverse coupling for R_tx_nmn_c2p → 1000 ∆rG' reverse coupling for R_tx_nmn_c2p + simultaneous use for R_tx_nmn_c2p in the cytoplasm. reverse use variable for tx_nmn_c2p, no gene assigned.
- ∆rG' for R_tx_nmn_c2p + ∆rG' reverse coupling for R_tx_nmn_c2p ⇌ ∆rG' forward coupling for R_tx_nmn_c2p in the cytoplasm. transformed Gibbs energy of reaction for tx_nmn_c2p, no gene assigned.
- 1000 flux forward coupling for R_tx_nmn_c2p → 1000 ∆rG' forward coupling for R_tx_nmn_c2p + simultaneous use for R_tx_nmn_c2p in the cytoplasm. forward use variable for tx_nmn_c2p, no gene assigned.
- 1000 flux reverse coupling for R_tx_o2_c2erm → 1000 ∆rG' reverse coupling for R_tx_o2_c2erm + simultaneous use for R_tx_o2_c2erm in the cytoplasm. reverse use variable for tx_o2_c2erm, no gene assigned.
- ∆rG' for R_tx_o2_c2erm + ∆rG' reverse coupling for R_tx_o2_c2erm ⇌ ∆rG' forward coupling for R_tx_o2_c2erm in the cytoplasm. transformed Gibbs energy of reaction for tx_o2_c2erm, no gene assigned.
- 1000 flux forward coupling for R_tx_o2_c2erm → 1000 ∆rG' forward coupling for R_tx_o2_c2erm + simultaneous use for R_tx_o2_c2erm in the cytoplasm. forward use variable for tx_o2_c2erm, no gene assigned.
- 1000 flux reverse coupling for R_tx_occoa_p2m → 1000 ∆rG' reverse coupling for R_tx_occoa_p2m + simultaneous use for R_tx_occoa_p2m in the cytoplasm. reverse use variable for tx_occoa_p2m, no gene assigned.
- ∆rG' for R_tx_occoa_p2m + ∆rG' reverse coupling for R_tx_occoa_p2m ⇌ ∆rG' forward coupling for R_tx_occoa_p2m in the cytoplasm. transformed Gibbs energy of reaction for tx_occoa_p2m, no gene assigned.
- 1000 flux forward coupling for R_tx_occoa_p2m → 1000 ∆rG' forward coupling for R_tx_occoa_p2m + simultaneous use for R_tx_occoa_p2m in the cytoplasm. forward use variable for tx_occoa_p2m, no gene assigned.
- 1000 flux reverse coupling for R_tx_ocdca_c2erm → 1000 ∆rG' reverse coupling for R_tx_ocdca_c2erm + simultaneous use for R_tx_ocdca_c2erm in the cytoplasm. reverse use variable for tx_ocdca_c2erm, no gene assigned.
- ∆rG' for R_tx_ocdca_c2erm + ∆rG' reverse coupling for R_tx_ocdca_c2erm ⇌ ∆rG' forward coupling for R_tx_ocdca_c2erm in the cytoplasm. transformed Gibbs energy of reaction for tx_ocdca_c2erm, no gene assigned.
- 1000 flux forward coupling for R_tx_ocdca_c2erm → 1000 ∆rG' forward coupling for R_tx_ocdca_c2erm + simultaneous use for R_tx_ocdca_c2erm in the cytoplasm. forward use variable for tx_ocdca_c2erm, no gene assigned.
- 1000 flux reverse coupling for R_tx_ocdca_c2lp → 1000 ∆rG' reverse coupling for R_tx_ocdca_c2lp + simultaneous use for R_tx_ocdca_c2lp in the cytoplasm. reverse use variable for tx_ocdca_c2lp, no gene assigned.
- ∆rG' for R_tx_ocdca_c2lp + ∆rG' reverse coupling for R_tx_ocdca_c2lp ⇌ ∆rG' forward coupling for R_tx_ocdca_c2lp in the cytoplasm. transformed Gibbs energy of reaction for tx_ocdca_c2lp, no gene assigned.
- 1000 flux forward coupling for R_tx_ocdca_c2lp → 1000 ∆rG' forward coupling for R_tx_ocdca_c2lp + simultaneous use for R_tx_ocdca_c2lp in the cytoplasm. forward use variable for tx_ocdca_c2lp, no gene assigned.
- 1000 flux reverse coupling for R_tx_ocdca_c2p → 1000 ∆rG' reverse coupling for R_tx_ocdca_c2p + simultaneous use for R_tx_ocdca_c2p in the cytoplasm. reverse use variable for tx_ocdca_c2p, no gene assigned.
- ∆rG' for R_tx_ocdca_c2p + ∆rG' reverse coupling for R_tx_ocdca_c2p ⇌ ∆rG' forward coupling for R_tx_ocdca_c2p in the cytoplasm. transformed Gibbs energy of reaction for tx_ocdca_c2p, no gene assigned.
- 1000 flux forward coupling for R_tx_ocdca_c2p → 1000 ∆rG' forward coupling for R_tx_ocdca_c2p + simultaneous use for R_tx_ocdca_c2p in the cytoplasm. forward use variable for tx_ocdca_c2p, no gene assigned.
- 1000 flux reverse coupling for R_tx_ocdca_ce2c → 1000 ∆rG' reverse coupling for R_tx_ocdca_ce2c + simultaneous use for R_tx_ocdca_ce2c in the cytoplasm. reverse use variable for tx_ocdca_ce2c, no gene assigned.
- ∆rG' for R_tx_ocdca_ce2c + ∆rG' reverse coupling for R_tx_ocdca_ce2c ⇌ ∆rG' forward coupling for R_tx_ocdca_ce2c in the cytoplasm. transformed Gibbs energy of reaction for tx_ocdca_ce2c, no gene assigned.
- 1000 flux forward coupling for R_tx_ocdca_ce2c → 1000 ∆rG' forward coupling for R_tx_ocdca_ce2c + simultaneous use for R_tx_ocdca_ce2c in the cytoplasm. forward use variable for tx_ocdca_ce2c, no gene assigned.
- 1000 flux reverse coupling for R_tx_ocdca_mm2c → 1000 ∆rG' reverse coupling for R_tx_ocdca_mm2c + simultaneous use for R_tx_ocdca_mm2c in the cytoplasm. reverse use variable for tx_ocdca_mm2c, no gene assigned.
- ∆rG' for R_tx_ocdca_mm2c + ∆rG' reverse coupling for R_tx_ocdca_mm2c ⇌ ∆rG' forward coupling for R_tx_ocdca_mm2c in the cytoplasm. transformed Gibbs energy of reaction for tx_ocdca_mm2c, no gene assigned.
- 1000 flux forward coupling for R_tx_ocdca_mm2c → 1000 ∆rG' forward coupling for R_tx_ocdca_mm2c + simultaneous use for R_tx_ocdca_mm2c in the cytoplasm. forward use variable for tx_ocdca_mm2c, no gene assigned.
- 1000 flux reverse coupling for R_tx_ocdce9coa_c2erm → 1000 ∆rG' reverse coupling for R_tx_ocdce9coa_c2erm + simultaneous use for R_tx_ocdce9coa_c2erm in the cytoplasm. reverse use variable for tx_ocdce9coa_c2erm, no gene assigned.
- ∆rG' for R_tx_ocdce9coa_c2erm + ∆rG' reverse coupling for R_tx_ocdce9coa_c2erm ⇌ ∆rG' forward coupling for R_tx_ocdce9coa_c2erm in the cytoplasm. transformed Gibbs energy of reaction for tx_ocdce9coa_c2erm, no gene assigned.
- 1000 flux forward coupling for R_tx_ocdce9coa_c2erm → 1000 ∆rG' forward coupling for R_tx_ocdce9coa_c2erm + simultaneous use for R_tx_ocdce9coa_c2erm in the cytoplasm. forward use variable for tx_ocdce9coa_c2erm, no gene assigned.
- 1000 flux reverse coupling for R_tx_ocdce9coa_c2lp → 1000 ∆rG' reverse coupling for R_tx_ocdce9coa_c2lp + simultaneous use for R_tx_ocdce9coa_c2lp in the cytoplasm. reverse use variable for tx_ocdce9coa_c2lp, no gene assigned.
- ∆rG' for R_tx_ocdce9coa_c2lp + ∆rG' reverse coupling for R_tx_ocdce9coa_c2lp ⇌ ∆rG' forward coupling for R_tx_ocdce9coa_c2lp in the cytoplasm. transformed Gibbs energy of reaction for tx_ocdce9coa_c2lp, no gene assigned.
- 1000 flux forward coupling for R_tx_ocdce9coa_c2lp → 1000 ∆rG' forward coupling for R_tx_ocdce9coa_c2lp + simultaneous use for R_tx_ocdce9coa_c2lp in the cytoplasm. forward use variable for tx_ocdce9coa_c2lp, no gene assigned.
- 1000 flux reverse coupling for R_tx_ocdce9coa_c2mm → 1000 ∆rG' reverse coupling for R_tx_ocdce9coa_c2mm + simultaneous use for R_tx_ocdce9coa_c2mm in the cytoplasm. reverse use variable for tx_ocdce9coa_c2mm, no gene assigned.
- ∆rG' for R_tx_ocdce9coa_c2mm + ∆rG' reverse coupling for R_tx_ocdce9coa_c2mm ⇌ ∆rG' forward coupling for R_tx_ocdce9coa_c2mm in the cytoplasm. transformed Gibbs energy of reaction for tx_ocdce9coa_c2mm, no gene assigned.
- 1000 flux forward coupling for R_tx_ocdce9coa_c2mm → 1000 ∆rG' forward coupling for R_tx_ocdce9coa_c2mm + simultaneous use for R_tx_ocdce9coa_c2mm in the cytoplasm. forward use variable for tx_ocdce9coa_c2mm, no gene assigned.
- 1000 flux reverse coupling for R_tx_ocdcea_c2erm → 1000 ∆rG' reverse coupling for R_tx_ocdcea_c2erm + simultaneous use for R_tx_ocdcea_c2erm in the cytoplasm. reverse use variable for tx_ocdcea_c2erm, no gene assigned.
- ∆rG' for R_tx_ocdcea_c2erm + ∆rG' reverse coupling for R_tx_ocdcea_c2erm ⇌ ∆rG' forward coupling for R_tx_ocdcea_c2erm in the cytoplasm. transformed Gibbs energy of reaction for tx_ocdcea_c2erm, no gene assigned.
- 1000 flux forward coupling for R_tx_ocdcea_c2erm → 1000 ∆rG' forward coupling for R_tx_ocdcea_c2erm + simultaneous use for R_tx_ocdcea_c2erm in the cytoplasm. forward use variable for tx_ocdcea_c2erm, no gene assigned.
- 1000 flux reverse coupling for R_tx_ocdcea_c2lp → 1000 ∆rG' reverse coupling for R_tx_ocdcea_c2lp + simultaneous use for R_tx_ocdcea_c2lp in the cytoplasm. reverse use variable for tx_ocdcea_c2lp, no gene assigned.
- ∆rG' for R_tx_ocdcea_c2lp + ∆rG' reverse coupling for R_tx_ocdcea_c2lp ⇌ ∆rG' forward coupling for R_tx_ocdcea_c2lp in the cytoplasm. transformed Gibbs energy of reaction for tx_ocdcea_c2lp, no gene assigned.
- 1000 flux forward coupling for R_tx_ocdcea_c2lp → 1000 ∆rG' forward coupling for R_tx_ocdcea_c2lp + simultaneous use for R_tx_ocdcea_c2lp in the cytoplasm. forward use variable for tx_ocdcea_c2lp, no gene assigned.
- 1000 flux reverse coupling for R_tx_ocdcea_c2m → 1000 ∆rG' reverse coupling for R_tx_ocdcea_c2m + simultaneous use for R_tx_ocdcea_c2m in the cytoplasm. reverse use variable for tx_ocdcea_c2m, no gene assigned.
- ∆rG' for R_tx_ocdcea_c2m + ∆rG' reverse coupling for R_tx_ocdcea_c2m ⇌ ∆rG' forward coupling for R_tx_ocdcea_c2m in the cytoplasm. transformed Gibbs energy of reaction for tx_ocdcea_c2m, no gene assigned.
- 1000 flux forward coupling for R_tx_ocdcea_c2m → 1000 ∆rG' forward coupling for R_tx_ocdcea_c2m + simultaneous use for R_tx_ocdcea_c2m in the cytoplasm. forward use variable for tx_ocdcea_c2m, no gene assigned.
- 1000 flux reverse coupling for R_tx_ocdcea_c2p → 1000 ∆rG' reverse coupling for R_tx_ocdcea_c2p + simultaneous use for R_tx_ocdcea_c2p in the cytoplasm. reverse use variable for tx_ocdcea_c2p, no gene assigned.
- ∆rG' for R_tx_ocdcea_c2p + ∆rG' reverse coupling for R_tx_ocdcea_c2p ⇌ ∆rG' forward coupling for R_tx_ocdcea_c2p in the cytoplasm. transformed Gibbs energy of reaction for tx_ocdcea_c2p, no gene assigned.
- 1000 flux forward coupling for R_tx_ocdcea_c2p → 1000 ∆rG' forward coupling for R_tx_ocdcea_c2p + simultaneous use for R_tx_ocdcea_c2p in the cytoplasm. forward use variable for tx_ocdcea_c2p, no gene assigned.
- 1000 flux reverse coupling for R_tx_ocdcea_ce2c → 1000 ∆rG' reverse coupling for R_tx_ocdcea_ce2c + simultaneous use for R_tx_ocdcea_ce2c in the cytoplasm. reverse use variable for tx_ocdcea_ce2c, no gene assigned.
- ∆rG' for R_tx_ocdcea_ce2c + ∆rG' reverse coupling for R_tx_ocdcea_ce2c ⇌ ∆rG' forward coupling for R_tx_ocdcea_ce2c in the cytoplasm. transformed Gibbs energy of reaction for tx_ocdcea_ce2c, no gene assigned.
- 1000 flux forward coupling for R_tx_ocdcea_ce2c → 1000 ∆rG' forward coupling for R_tx_ocdcea_ce2c + simultaneous use for R_tx_ocdcea_ce2c in the cytoplasm. forward use variable for tx_ocdcea_ce2c, no gene assigned.
- 1000 flux reverse coupling for R_tx_pi_c2ce → 1000 ∆rG' reverse coupling for R_tx_pi_c2ce + simultaneous use for R_tx_pi_c2ce in the cytoplasm. reverse use variable for tx_pi_c2ce, no gene assigned.
- ∆rG' for R_tx_pi_c2ce + ∆rG' reverse coupling for R_tx_pi_c2ce ⇌ ∆rG' forward coupling for R_tx_pi_c2ce in the cytoplasm. transformed Gibbs energy of reaction for tx_pi_c2ce, no gene assigned.
- 1000 flux forward coupling for R_tx_pi_c2ce → 1000 ∆rG' forward coupling for R_tx_pi_c2ce + simultaneous use for R_tx_pi_c2ce in the cytoplasm. forward use variable for tx_pi_c2ce, no gene assigned.
- 1000 flux reverse coupling for R_tx_pi_c2erm → 1000 ∆rG' reverse coupling for R_tx_pi_c2erm + simultaneous use for R_tx_pi_c2erm in the cytoplasm. reverse use variable for tx_pi_c2erm, no gene assigned.
- ∆rG' for R_tx_pi_c2erm + ∆rG' reverse coupling for R_tx_pi_c2erm ⇌ ∆rG' forward coupling for R_tx_pi_c2erm in the cytoplasm. transformed Gibbs energy of reaction for tx_pi_c2erm, no gene assigned.
- 1000 flux forward coupling for R_tx_pi_c2erm → 1000 ∆rG' forward coupling for R_tx_pi_c2erm + simultaneous use for R_tx_pi_c2erm in the cytoplasm. forward use variable for tx_pi_c2erm, no gene assigned.
- 1000 flux reverse coupling for R_tx_pi_c2gm → 1000 ∆rG' reverse coupling for R_tx_pi_c2gm + simultaneous use for R_tx_pi_c2gm in the cytoplasm. reverse use variable for tx_pi_c2gm, no gene assigned.
- ∆rG' for R_tx_pi_c2gm + ∆rG' reverse coupling for R_tx_pi_c2gm ⇌ ∆rG' forward coupling for R_tx_pi_c2gm in the cytoplasm. transformed Gibbs energy of reaction for tx_pi_c2gm, no gene assigned.
- 1000 flux forward coupling for R_tx_pi_c2gm → 1000 ∆rG' forward coupling for R_tx_pi_c2gm + simultaneous use for R_tx_pi_c2gm in the cytoplasm. forward use variable for tx_pi_c2gm, no gene assigned.
- 1000 flux reverse coupling for R_tx_pi_c2vm → 1000 ∆rG' reverse coupling for R_tx_pi_c2vm + simultaneous use for R_tx_pi_c2vm in the cytoplasm. reverse use variable for tx_pi_c2vm, no gene assigned.